. (ModelSEED/MicrobiomeNotebooks): biotin biosynthesis I
Organism: Parabacteroides merdae ATCC 43184
9 reactions and 7 genes.
The model file names no subsystems; reactions are grouped by the subsystem or pathway that their identifiers have in BiGG, VMH, KEGG or MetaCyc, so a group may be only a fragment of its pathway.

reaction | equation | compartment | EC | gene rule | PMID
3-oxo-pimeloyl-[acp] methyl ester reductase | NADPH + H+ + 3-Ketopimeloyl-ACP-methyl-esters <-> NADP + 3-hydroxypimeloyl-ACP-methyl-esters | cytosol | 1.1.1.100 | JJMMAK_01340 or JJMMAK_01340 or JJMMAK_02900 | -
RXN-11481 | 3-hydroxypimeloyl-ACP-methyl-esters -> H2O + Enoylpimeloyl-ACP-methyl-esters | cytosol | 4.2.1.59 | JJMMAK_09685 | -
RXN-11482 | NADPH + H+ + Enoylpimeloyl-ACP-methyl-esters <-> NADP + O-[S-(6-methoxycarbonylhexanoyl)pantetheine-4'-phosphoryl]-L-serine(1-) residue | cytosol | 1.3.1.10 | JJMMAK_13575 | -
[c0] | S-Adenosyl-L-methionine + Malonyl-acyl-carrierprotein- <-> S-Adenosyl-homocysteine + Malonyl-acp-methyl-ester | cytosol | 2.1.1.197 | JJMMAK_00755 | -
3-oxo-glutaryl-[acp] methyl ester synthase | Malonyl-acyl-carrierprotein- + Malonyl-acp-methyl-ester <-> CO2 + ACP + 3-Ketoglutaryl-ACP-methyl-ester | cytosol | - | JJMMAK_15555 | -
3-oxo-glutaryl-[acp] methyl ester reductase | NADPH + H+ + 3-Ketoglutaryl-ACP-methyl-ester <-> NADP + 3-Hydroxyglutaryl-ACP-methyl-ester | cytosol | 1.1.1.100 | JJMMAK_01340 or JJMMAK_02900 | -
RXN-11477 | 3-Hydroxyglutaryl-ACP-methyl-ester -> H2O + Enoylglutaryl-ACP-methyl-esters | cytosol | 4.2.1.59 | JJMMAK_09685 | -
RXN-11478 | NADPH + H+ + Enoylglutaryl-ACP-methyl-esters <-> NADP + Glutaryl-ACP-methyl-esters | cytosol | 1.3.1.10 | JJMMAK_13575 | -
biotin synthase | 2 S-Adenosyl-L-methionine + L-Cysteine + Dethiobiotin -> L-Alanine + 2 L-Methionine + BIOT + 2 5'-Deoxyadenosine | cytosol | 2.8.1.6 | JJMMAK_00775 | -